AGORA2 Salmonella enterica subsp enterica serovar Newport str CVM 19449: Tetrahydrobiopterin metabolism
Organism: Salmonella enterica subsp enterica serovar Newport str CVM 19449
4 reactions and 3 genes.

1. 6, 7-Dihydropteridine Reductase (DHPR), EC 1.5.1.34
   6,7-dihydrobiopterin + proton + Nicotinamide adenine dinucleotide - reduced -> Nicotinamide adenine dinucleotide + 5,6,7,8-tetrahydrobiopterin  (cytosol)
   Genes: SEEN449_RS31525

2. GTP Cyclohydrolase I (GTPCI), EC 3.5.4.16
   GTP + Water -> 7,8-dihydroneopterin 3-triphosphate(4-) + Formate + proton  (cytosol)
   Genes: 796736.3.2656_1.peg

3. 6-Pyruvoyltetrahydropterin Synthase (PTHPS), EC 4.2.3.12
   7,8-dihydroneopterin 3-triphosphate(4-) -> 6-pyruvoyl-5,6,7,8-tetrahydropterin + triphosphate(5-)  (cytosol)
   Genes: WP_071529821.1

4. NADPH:6, 7-Dihydropteridine Oxidoreductase Ec:1.5.1.34 (r0398)
   6,7-dihydrobiopterin + proton + Nicotinamide adenine dinucleotide phosphate - reduced -> Nicotinamide adenine dinucleotide phosphate + 5,6,7,8-tetrahydrobiopterin  (cytosol)
   Genes: SEEN449_RS31525

Genes: SEEN449_RS31525, 796736.3.2656_1.peg, WP_071529821.1